Reactions with no subsystem in Bacillus cereus HuB1 1
Subsystem of AGORA2 Bacillus cereus HuB1 1, a genome-scale metabolic model of Bacillus cereus HuB1 1, version 2.01. It holds 30 reactions and 74 genes.

1. ATP synthase (four protons for one ATP), EC 3.6.3.14
   ADP [cytosol] + 4 H+ [extracellular space] + phosphate [cytosol] -> ATP [cytosol] + H2O [cytosol] + 3 H+ [cytosol]
   Genes: IGE_RS02290 and unknown genes and (WP_000847215.1 or IGE_RS02295) and unknown gene and IGE_RS02275 and IGE_RS02285 and (IGE_RS22940 or IGE_RS11840 or IGE_RS02255 or IGE_RS04885) and IGE_RS02280

2. cytochrome oxidase bd (ubiquinol-8: 2 protons), EC 1.10.3.14
   2 H+ [cytosol] + 0.5 O2 [cytosol] + Ubiquinol-8 [cytosol] -> H2O [cytosol] + 2 H+ [extracellular space] + Ubiquinone-8 [cytosol]
   Genes: 1053207.3.3801_19.peg or 1053207.3.3802_17.peg or 1053207.3.518_19.peg or 1053207.3.519_17.peg or 1053207.3.923.peg or 1053207.3.924_17.peg

3. menaquinol oxidase (7:2 protons), EC 1.10.3.12
   4 H+ [cytosol] + Menaquinol 7 [cytosol] + 0.5 O2 [cytosol] -> H2O [cytosol] + 4 H+ [extracellular space] + Menaquinone 7 [cytosol]
   Genes: IGE_RS24265 and IGE_RS24255 and IGE_RS24260 and IGE_RS24250

4. Cytochrome-c reductase (menaquinol 7: 3 protons), EC 1.10.2.2
   2 Ferricytochrome c [cytosol] + H+ [cytosol] + Menaquinol 7 [cytosol] <-> 2 Ferrocytochrome C [cytosol] + 3 H+ [extracellular space] + Menaquinone 7 [cytosol]
   Genes: IGE_RS20360 and IGE_RS20370 and IGE_RS20365

5. cytochrome-c oxidase (2 protons), EC 1.9.3.1
   2 Ferrocytochrome C + 2 H+ + 0.5 O2 -> 2 Ferricytochrome c + H2O  (cytosol)
   Genes: IGE_RS08915 or IGE_RS08930 or IGE_RS08920 or IGE_RS08925

6. cytochrome-c oxidase (H+/e- = 2), EC 1.9.3.1
   2 Ferrocytochrome C [cytosol] + 6 H+ [cytosol] + 0.5 O2 [cytosol] -> 2 Ferricytochrome c [cytosol] + H2O [cytosol] + 4 H+ [extracellular space]
   Genes: IGE_RS08915 and IGE_RS08930 and IGE_RS08925 and IGE_RS08920

7. FMNH2-dependent monooxygenase, EC 1.14.14.5
   Reduced FMN + Isethionic acid + O2 -> FMN + glycolaldehyde + H2O + H+ + Sulfite  (cytosol)
   Genes: WP_000422252.1 or IGE_RS13700

8. FMNH2-dependent monooxygenase (methanesulfonate), EC 1.14.14.34, 1.14.14.5, 1.14.14.
   Reduced FMN + methanesulfonate + O2 -> formaldehyde + FMN + H2O + H+ + Sulfite  (cytosol)
   Genes: IGE_RS13700 or WP_000422252.1

9. FMNH2-dependent monooxygenase (ethanesulfonate)
   ethanesulfonate + Reduced FMN + O2 -> Acetaldehyde + FMN + H2O + H+ + Sulfite  (cytosol)
   Genes: WP_000422252.1 or IGE_RS13700

10. FMNH2-dependent monooxygenase (butanesulfonate), EC 1.14.14.5
   butanesulfonate + Reduced FMN + O2 -> Butanal + FMN + H2O + H+ + Sulfite  (cytosol)
   Genes: WP_000422252.1 or IGE_RS13700

11. FMN-dependent monooxygenase (hexanesulfonate)
   Reduced FMN + hexanesulfonate + O2 -> FMN + H2O + H+ + hexanal + Sulfite  (cytosol)
   Genes: IGE_RS13700 or WP_000422252.1

12. FMNH2-dependent monooxygenase (sulfoacetate)
   Reduced FMN + O2 + sulfoacetate -> FMN + glyoxylate + H2O + H+ + Sulfite  (cytosol)
   Genes: WP_000422252.1 or IGE_RS13700

13. Fe2 NAD oxidoreductase
   2 Fe2+ + H+ + NAD+ <-> 2 Fe3+ + NADH  (cytosol)
   Genes: IGE_RS03510 or IGE_RS18315

14. bio1
   0.0079397 10-Formyltetrahydrofolate + 0.0079397 2-Demethylmenaquinone 8 + 0.0079397 5-Methyltetrahydrofolate + 0.0079397 acyl carrier protein + 0.0018061 Peptidoglycan polymer (n subunits) + 0.0079397 Adenosylcobalamin + 0.0018061 Anteisoheptadecanoyllipoteichoic acid (n=24), linked, unsubstituted + 0.0018061 Anteisoheptadecanoyllipoteichoic acid (n=24), linked, N-acetyl-D-glucosamine + 0.0018061 Anteisoheptadecanoyllipoteichoic acid (n=24), linked, D-alanine substituted + 0.0018061 Anteisoheptadecanoyllipoteichoic acid (n=24), linked, glucose substituted + 0.26756 L-alanine + 0.0079397 S-Adenosyl-L-methionine + 0.1934 L-arginine + 0.14833 L-asparagine + 0.14833 L-aspartate + 41.2914 ATP + 0.0079397 calcium(2+) + 0.0079397 Chloride + 0.0085871 cardiolipin (tetraoctadecanoyl, n-C18:0) + 0.0085871 cardiolipin (14-methyl-hexadecanoyl, anteiso-C17) + 0.0085871 cardiolipin (15-methyl-hexadecanoyl, iso-C17) + 0.0079397 CoA + 0.0079397 Co2+ + 0.026124 CTP + 0.0079397 Cu2+ + 0.056954 L-cysteine + 0.017309 dATP + 0.0095683 dCTP + 0.0095683 dGTP + DNA replication + 0.017309 dTTP + 0.0079397 FAD + 0.0079397 Fe2+ + 0.0079397 Fe3+ + 0.261 L-glutamine + 0.261 L-glutamate + 0.40933 Glycine + 0.0018061 glycerol teichoic acid (n=45), linked, unsubstituted + 0.0018061 glycerol teichoic acid (n=45), linked, D-ala substituted + 0.0018061 glycerol teichoic acid (n=45), linked, glucose substituted + 0.0079397 Reduced glutathione + 0.042403 GTP + 41.257 H+ + 0.081948 L-histidine + 0.0018061 Isoheptadecanoyllipoteichoic acid (n=24), linked, unsubstituted + 0.0018061 Isoheptadecanoyllipoteichoic acid (n=24), linked, N-acetyl-D-glucosamine + 0.0018061 Isoheptadecanoyllipoteichoic acid (n=24), linked, D-alanine substituted + 0.0018061 Isoheptadecanoyllipoteichoic acid (n=24), linked, glucose substituted + 0.27043 L-isoleucine + 0.0079397 potassium + 0.34746 L-leucine + 0.3237 L-lysine + 0.1135 L-methionine + 0.0079397 magnesium + 0.0079397 Mn2+ + 0.0079397 Menaquinone 8 + 0.0079397 NAD+ + 0.0079397 NADP+ + 0.0085871 phosphatidylethanolamine (dioctadecanoyl, n-C18:0) + 0.0085871 Phosphatidylethanolamine (14-methyl-hexadecanoyl, anteiso-C17) + 0.0085871 Phosphatidylethanolamine (15-methyl-hexadecanoyl, iso-C17) + 0.0085871 Phosphatidylglycerol (dioctadecanoyl, n-C18:0) + 0.0085871 Phosphatidylglycerol (14-methyl-hexadecanoyl, anteiso-C17) + 0.0085871 Phosphatidylglycerol (15-methyl-hexadecanoyl, iso-C17) + 0.17619 L-phenylalanine + 0.0079397 Protoheme + 0.16103 L-proline + Protein biosynthesis + 0.0079397 Putrescine + 0.0079397 Pyridoxal 5-phosphate + 0.0079397 Ubiquinone-8 + 0.0079397 Riboflavin + RNA transcription + 0.21675 L-serine + 0.0079397 Siroheme + 0.0079397 sulfate + 0.0079397 Spermidine + 0.0018061 Stearoyllipoteichoic acid (n=24), linked, unsubstituted + 0.0018061 Stearoyllipoteichoic acid (n=24), linked, N-acetyl-D-glucosamine + 0.0018061 Stearoyllipoteichoic acid (n=24), linked, D-alanine substituted + 0.0018061 Stearoyllipoteichoic acid (n=24), linked, glucose substituted + 0.0018061 minor teichoic acid (acetylgalactosamine glucose phosphate, n=30) + 0.001806 teichuronic acid (GlcA + GalNac, 45 repeating unit) + 0.0079397 5,6,7,8-Tetrahydrofolate + 0.0079397 Thiamine diphosphate + 0.18684 L-threonine + 0.054496 L-tryptophan + 0.11104 L-tyrosine + 0.0018061 Undecaprenyl diphosphate + 0.001806 UDP-D-glucuronate + 0.028225 UTP + 0.30772 L-valine + 0.0079397 Zinc -> 0.0072242 Peptidoglycan polymer (n-1 subunits) + 41.257 ADP + 0.0079397 apoprotein + Produced biomass + 0.0079397 Cobinamide + 0.0079397 5,6-Dimethylbenzimidazole + 45.354 H2O + 41.2491 phosphate + 0.1849 Diphosphate  (cytosol)

15. flavin reductase (NAD), EC 1.5.1.36, 1.5.1.41
   H+ + NADH + Riboflavin -> NAD+ + Reduced riboflavin  (cytosol)
   Genes: IGE_RS07730

16. frdo, EC 1.18.1.2
   Reduced ferredoxin + NADP+ -> Oxidized ferredoxin + H+ + NADPH  (cytosol)
   Genes: WP_001078268.1 or WP_000829772.1

17. hydrogenase (ubiquinone-8: 2 protons), EC 1.12.99.6
   Hydrogen [cytosol] + 2 H+ [cytosol] + Ubiquinone-8 [cytosol] -> 2 H+ [extracellular space] + Ubiquinol-8 [cytosol]
   Genes: unknown genes and IGE_RS11695 and unknown genes and (WP_000381975.1 or IGE_RS18665 or IGE_RS02745 or WP_001286159.1 or WP_000448870.1 or IGE_RS04715) and unknown gene

18. NADH dehydrogenase (ubiquinone-8 ), EC 1.6.5.3
   H+ + NADH + Ubiquinone-8 -> NAD+ + Ubiquinol-8  (cytosol)
   Genes: (IGE_RS03420 or WP_000856602.1 or WP_000952892.1 or WP_000682065.1 or IGE_RS04120 or WP_000215909.1 or IGE_RS21655 or WP_001110233.1 or IGE_RS04045) or IGE_RS12625

19. NADH dehydrogenase (ubiquinone-8 & 3.5 protons), EC 1.6.5.3
   4.5 H+ [cytosol] + NADH [cytosol] + Ubiquinone-8 [cytosol] -> 3.5 H+ [extracellular space] + NAD+ [cytosol] + Ubiquinol-8 [cytosol]
   Genes: (WP_001175546.1 or IGE_RS18255) or (unknown gene and IGE_RS02335 and IGE_RS02345 and IGE_RS02315 and IGE_RS02340 and IGE_RS02370 and IGE_RS02365 and IGE_RS02355 and unknown gene and IGE_RS02360 and IGE_RS02320 and unknown genes and IGE_RS02350)

20. NADH dehydrogenase (demethylmenaquinone-8 & 2.8 protons), EC 1.6.5.3
   2-Demethylmenaquinone 8 [cytosol] + 3.8 H+ [cytosol] + NADH [cytosol] -> 2-Demethylmenaquinol 8 [cytosol] + 2.8 H+ [extracellular space] + NAD+ [cytosol]
   Genes: WP_001175546.1 or IGE_RS18255

21. NADH dehydrogenase (demethylmenaquinone-8 & 0 protons), EC 1.6.5.3
   2-Demethylmenaquinone 8 + H+ + NADH -> 2-Demethylmenaquinol 8 + NAD+  (cytosol)
   Genes: (WP_000856602.1 or IGE_RS03420 or WP_000952892.1 or WP_000215909.1 or IGE_RS21655 or WP_001110233.1 or WP_000682065.1 or IGE_RS04120 or IGE_RS04045) or IGE_RS12625

22. Nitrate reductase (Ubiquinol-8), EC 1.7.99.4
   2 H+ [cytosol] + Nitrate [cytosol] + Ubiquinol-8 [cytosol] -> H2O [cytosol] + 2 H+ [extracellular space] + Nitrite [cytosol] + Ubiquinone-8 [cytosol]
   Genes: 1053207.3.3623_3.peg or 1053207.3.3624_4.peg or 1053207.3.3625_2.peg or 1053207.3.3626_1.peg

23. nitrite Reductase (NADH), EC 1.7.1.15
   5 H+ + 3 NADH + Nitrite -> 2 H2O + 3 NAD+ + Ammonium  (cytosol)
   Genes: 1053207.3.3609_49.peg or 1053207.3.3610_52.peg

24. Nitrite reductase (NADP), EC 1.7.1.4
   5 H+ + 3 NADPH + Nitrite -> 2 H2O + 3 NADP+ + Ammonium  (cytosol)
   Genes: 1053207.3.3609_49.peg or 1053207.3.3610_52.peg

25. sn-glycerol 3-phosphate:quinone oxidoreductase
   Glycerol 3-phosphate + Chinone <-> Dihydroxyacetone phosphate + Hydroquinone  (cytosol)
   Genes: WP_000672829.1

26. Cytochrome oxidase, proton pump (Menaquinol), EC 1.10.3.12
   4 H+ [cytosol] + Menaquinol 8 [cytosol] + 0.5 O2 [cytosol] -> H2O [cytosol] + 4 H+ [extracellular space] + Menaquinone 8 [cytosol]
   Genes: 1053207.3.1784_5.peg or 1053207.3.1785_6.peg or 1053207.3.1786_7.peg or 1053207.3.1787_8.peg

27. NADH dehydrogenase (menaquinone-8 & 0 protons), EC 1.6.5.3
   H+ + Menaquinone 8 + NADH -> Menaquinol 8 + NAD+  (cytosol)
   Genes: (IGE_RS04045 or WP_000682065.1 or IGE_RS04120 or WP_000215909.1 or IGE_RS21655 or WP_001110233.1 or WP_000952892.1 or IGE_RS03420 or WP_000856602.1) or IGE_RS12625

28. cytochrome oxidase bd (menaquinol-8: 2 protons), EC 1.10.3.12
   2 H+ [cytosol] + Menaquinol 8 [cytosol] + 0.5 O2 [cytosol] -> H2O [cytosol] + 2 H+ [extracellular space] + Menaquinone 8 [cytosol]
   Genes: 1053207.3.3801_19.peg or 1053207.3.3802_17.peg or 1053207.3.518_19.peg or 1053207.3.519_17.peg or 1053207.3.923.peg or 1053207.3.924_17.peg

29. NADH dehydrogenase (menaquinone-8 & 2 protons), EC 1.6.5.3
   3 H+ [cytosol] + Menaquinone 8 [cytosol] + NADH [cytosol] -> 2 H+ [extracellular space] + Menaquinol 8 [cytosol] + NAD+ [cytosol]
   Genes: IGE_RS18255 or WP_001175546.1

30. Nitrate reductase (Menaquinol-8), EC 1.7.99.4
   2 H+ [cytosol] + Menaquinol 8 [cytosol] + Nitrate [cytosol] -> H2O [cytosol] + 2 H+ [extracellular space] + Menaquinone 8 [cytosol] + Nitrite [cytosol]
   Genes: 1053207.3.3623_3.peg or 1053207.3.3624_4.peg or 1053207.3.3625_2.peg or 1053207.3.3626_1.peg

Genes: IGE_RS02290, WP_000847215.1, IGE_RS02295, IGE_RS02275, IGE_RS02285, IGE_RS22940, IGE_RS11840, IGE_RS02255, IGE_RS04885, IGE_RS02280, IGE_RS08915, IGE_RS08930, IGE_RS08920, IGE_RS08925, IGE_RS20360, IGE_RS20370, IGE_RS20365, 1053207.3.1784_5.peg, 1053207.3.1785_6.peg, 1053207.3.1786_7.peg, 1053207.3.1787_8.peg, 1053207.3.3801_19.peg, 1053207.3.3802_17.peg, 1053207.3.518_19.peg, 1053207.3.519_17.peg, 1053207.3.923.peg, 1053207.3.924_17.peg, IGE_RS24265, IGE_RS24255, IGE_RS24260, IGE_RS24250, WP_000422252.1, IGE_RS13700, IGE_RS03510, IGE_RS18315, IGE_RS07730, WP_001078268.1, WP_000829772.1, IGE_RS11695, WP_000381975.1, IGE_RS18665, IGE_RS02745, WP_001286159.1, WP_000448870.1, IGE_RS04715, IGE_RS04045, WP_000682065.1, IGE_RS04120, WP_000215909.1, IGE_RS21655, WP_001110233.1, WP_000952892.1, IGE_RS03420, WP_000856602.1, IGE_RS12625, WP_001175546.1, IGE_RS18255, IGE_RS02335, IGE_RS02345, IGE_RS02315, IGE_RS02340, IGE_RS02370, IGE_RS02365, IGE_RS02355, IGE_RS02360, IGE_RS02320, IGE_RS02350, 1053207.3.3623_3.peg, 1053207.3.3624_4.peg, 1053207.3.3625_2.peg, 1053207.3.3626_1.peg, 1053207.3.3609_49.peg, 1053207.3.3610_52.peg, WP_000672829.1